# Cardiolipin Biosynthesis CL(11:0/14:0/18:0/23:0) (SMP0184033)

Organism: Homo sapiens
Category: Metabolite Pathway / Metabolic

## Description
Cardiolipin (CL) is an important component of the inner mitochondrial membrane where it constitutes about 20% of the total lipid composition. It is essential for the optimal function of numerous enzymes that are involved in mitochondrial energy metabolism (Wikipedia). Cardiolipin biosynthesis occurs mainly in the mitochondria, but there also exists an alternative synthesis route for CDP-diacylglycerol that takes place in the endoplasmic reticulum. This second route may supplement this pathway. All membrane-localized enzymes are coloured dark green in the image. First, dihydroxyacetone phosphate (or glycerone phosphate) from glycolysis is used by the cytosolic enzyme glycerol-3-phosphate dehydrogenase [NAD(+)] to synthesize sn-glycerol 3-phosphate. Second, the mitochondrial outer membrane enzyme glycerol-3-phosphate acyltransferase esterifies an acyl-group to the sn-1 position of sn-glycerol 3-phosphate to form 1-acyl-sn-glycerol 3-phosphate (lysophosphatidic acid or LPA). Third, the enzyme 1-acyl-sn-glycerol-3-phosphate acyltransferase converts LPA into phosphatidic acid (PA or 1,2-diacyl-sn-glycerol 3-phosphate) by esterifying an acyl-group to the sn-2 position of the glycerol backbone. PA is then transferred to the inner mitochondrial membrane to continue cardiolipin synthesis. Fourth, magnesium-dependent phosphatidate cytidylyltransferase catalyzes the conversion of PA into CDP-diacylglycerol. Fifth, CDP-diacylglycerol--glycerol-3-phosphate 3-phosphatidyltransferase synthesizes phosphatidylglycerophosphate (PGP). Sixth, phosphatidylglycerophosphatase and protein-tyrosine phosphatase dephosphorylates PGP to form phosphatidylglycerol (PG). Last, cardiolipin synthase catalyzes the synthesis of cardiolipin by transferring a phosphatidyl group from a second CDP-diacylglycerol to PG. It requires a divalent metal cation cofactor.

## References
PMID 16678169, PMID 21173190, PMID 22409430, PMID 18238778, PMID 16460752, PMID 24549054, PMID 7772607, PMID 14702039, PMID 17974005